One subsystem of The Consensus Genome-Scale Metabolic Model of Yeast (hongzhonglu/digital_cell_course), a genome-scale metabolic model of Saccharomyces cerevisiae S288C: 9 reactions and 21 genes.

1. 1,3-beta-glucan synthase, EC 2.4.1.34
   UDP-D-glucose [cytoplasm] => (1->3)-beta-D-glucan [cell envelope] + H+ [cytoplasm] + UDP [cytoplasm]
   Genes: (RHO1 [YPR165W] and FKS1 [YLR342W]) or (RHO1 [YPR165W] and GSC2 [YGR032W]) or (RHO1 [YPR165W] and FKS3 [YMR306W])
   Evidence: PMID 7649185
   KEGG R03118; MetaNetX MNXR143499
   Note: MetaNetX ID curated (PR #220)

2. 1,6-beta-glucan synthase
   UDP-D-glucose [cytoplasm] => (1->6)-beta-D-glucan [cell envelope] + H+ [cytoplasm] + UDP [cytoplasm]
   Genes: SKN1 [YGR143W] or KRE6 [YPR159W]
   Evidence: PMID 8321211

3. alpha,alpha-trehalose-phosphate synthase (UDP-forming), EC 2.4.1.15, 3.1.3.12
   D-glucose 6-phosphate + UDP-D-glucose => alpha,alpha-trehalose 6-phosphate + H+ + UDP  (cytoplasm)
   Genes: (TPS1 [YBR126C] and TPS2 [YDR074W] and TSL1 [YML100W]) or (TPS1 [YBR126C] and TPS2 [YDR074W] and TPS3 [YMR261C])
   Evidence: PMID 21623372
   KEGG R00836; MetaNetX MNXR143415
   Note: MetaNetX ID curated (PR #220)

4. trehalose-phosphatase, EC 2.4.1.15, 3.1.3.12
   alpha,alpha-trehalose 6-phosphate + H2O => phosphate + trehalose  (cytoplasm)
   Genes: (TPS1 [YBR126C] and TPS2 [YDR074W] and TSL1 [YML100W]) or (TPS1 [YBR126C] and TPS2 [YDR074W] and TPS3 [YMR261C])
   Evidence: PMID 21623372
   KEGG R02778; MetaNetX MNXR104926

5. alpha,alpha-trehalase, EC 3.2.1.28
   H2O + trehalose => 2 D-glucose  (cytoplasm)
   Genes: NTH1 [YDR001C]
   Evidence: PMID 8764988
   KEGG R00010; MetaNetX MNXR95163

6. exo-1,3-beta-glucan glucohydrase, EC 3.2.1.58, 3.2.1.6
   (1->3)-beta-D-glucan + H2O => D-glucose  (extracellular)
   Genes: EXG2 [YDR261C] or BGL2 [YGR282C] or EXG1 [YLR300W] or DSE4 [YNR067C] or SPR1 [YOR190W]
   Evidence: PMID 8458852
   KEGG R00308; MetaNetX MNXR106465

7. glycogen (starch) synthase, EC 2.4.1.11, 2.4.1.186
   UDP-D-glucose => glycogen + H+ + UDP  (cytoplasm)
   Genes: (GSY1 [YFR015C] and GLG2 [YJL137C]) or (GSY1 [YFR015C] and GLG1 [YKR058W]) or (GLG2 [YJL137C] and GSY2 [YLR258W]) or (GLG1 [YKR058W] and GSY2 [YLR258W])
   Evidence: PMID 8900126
   MetaNetX MNXR143136
   Note: MetaNetX ID curated (PR #220) | model.S(610,399) curated (PR #222)

8. glucan 1,4-alpha-glucosidase, EC 2.4.1.25, 3.2.1.33
   glycogen + H2O => D-glucose  (cytoplasm)
   Genes: GDB1 [YPR184W]
   Evidence: PMID 11094287
   MetaNetX MNXR100180

9. alpha-glucosidase, EC 3.2.1.20
   H2O + 6-O-alpha-D-glucopyranosyl-D-fructofuranose => D-fructose + D-glucose  (cytoplasm)
   MetaNetX MNXR130717
   Note: added after the Biolog update (PR #149); sabiork:11700;6-O-alpha-D-glucopyranosyl-D-fructofuranose_C Source

Genes: RHO1, FKS1, GSC2, FKS3, SKN1, KRE6, NTH1, TPS1, TPS2, TSL1, TPS3, EXG2, BGL2, EXG1, DSE4, SPR1, GDB1, GSY1, GLG2, GLG1, GSY2

Subsystem: Starch and sucrose metabolism